AGORA2 Staphylococcus aureus M1309: Urea cycle
Organism: Staphylococcus aureus M1309
6 reactions and 7 genes.

- Acetyl-CoA + L-glutamate -> N-acetyl-L-glutamate(2-) + CoA + H+ in the cytosol. N-acetylglutamate synthase (EC 2.3.1.1), encoded by 1169274.3.132_19_1.peg or 1169274.3.132_19_1.peg.
- N(2)-acetyl-L-ornithine + H2O <-> Acetate + Ornithine in the cytosol. Acetylornithine deacetylase, reversible (EC 3.5.1.14, 3.5.1.16), encoded by 1169274.3.134.peg or 1169274.3.804_8.peg.
- Carbamoyl phosphate + Ornithine <-> L-citrulline + H+ + phosphate in the cytosol. ornithine carbamoyltransferase (EC 2.1.3.3), encoded by 1169274.3.1078_21.peg or 1169274.3.2586_21.peg.
- 2-acetamido-5-oxopentanoate + NADP+ + phosphate <-> N-acetyl-L-gamma-glutamyl phosphate(3-) + H+ + NADPH in the cytosol. N-acetyl-g-glutamyl-phosphate reductase (EC 1.2.1.38), encoded by 1169274.3.131.peg.
- L-arginine + H2O -> Ornithine + Urea in the cytosol. Arginase (EC 3.5.3.1), encoded by WWM_RS14775.
- S-Adenosylmethioninamine + Putrescine -> 5-Methylthioadenosine + H+ + Spermidine in the cytosol. Spermidine Synthase (EC 2.5.1.16), no gene assigned.